One subsystem of R_intestinalis_L182 (cumbof/muODE), a genome-scale metabolic model of an organism or community that the file does not name: 3 reactions.

- ATP + CoA + Acetate => PPi + H+ + AMP + Acetyl-CoA in the cytosol. Acetate:CoA ligase (AMP-forming) (EC 6.2.1.1), no gene assigned. KEGG R00235; MetaNetX MNXR95413.
- ATP + Acetate => PPi + Acetyl adenylate in the cytosol. ATP:acetate adenylyltransferase (EC 6.2.1.1), no gene assigned. KEGG R00316; MetaNetX MNXR105307.
- CoA + Acetyl adenylate => H+ + AMP + Acetyl-CoA in the cytosol. acetyl adenylate:CoA acetyltransferase (EC 6.2.1.1), no gene assigned. KEGG R00236; MetaNetX MNXR105304.

Subsystem: PWY-8328